Cardiolipin Biosynthesis CL(14:0/20:0/i-24:0/25:0) (SMP0201659, PW203352)

Organism: Homo sapiens
Category: Metabolic

Summary
Cardiolipin (CL) is an important component of the inner mitochondrial membrane where it constitutes about 20% of the total lipid composition. It is essential for the optimal function of numerous enzymes that are involved in mitochondrial energy metabolism (Wikipedia). Cardiolipin biosynthesis occurs mainly in the mitochondria, but there also exists an alternative synthesis route for CDP-diacylglycerol that takes place in the endoplasmic reticulum. This second route may supplement this pathway. All membrane-localized enzymes are coloured dark green in the image. First, dihydroxyacetone phosphate (or glycerone phosphate) from glycolysis is used by the cytosolic enzyme glycerol-3-phosphate dehydrogenase [NAD(+)] to synthesize sn-glycerol 3-phosphate. Second, the mitochondrial outer membrane enzyme glycerol-3-phosphate acyltransferase esterifies an acyl-group to the sn-1 position of sn-glycerol 3-phosphate to form 1-acyl-sn-glycerol 3-phosphate (lysophosphatidic acid or LPA). Third, the enzyme 1-acyl-sn-glycerol-3-phosphate acyltransferase converts LPA into phosphatidic acid (PA or 1,2-diacyl-sn-glycerol 3-phosphate) by esterifying an acyl-group to the sn-2 position of the glycerol backbone. PA is then transferred to the inner mitochondrial membrane to continue cardiolipin synthesis. Fourth, magnesium-dependent phosphatidate cytidylyltransferase catalyzes the conversion of PA into CDP-diacylglycerol. Fifth, CDP-diacylglycerol--glycerol-3-phosphate 3-phosphatidyltransferase synthesizes phosphatidylglycerophosphate (PGP). Sixth, phosphatidylglycerophosphatase and protein-tyrosine phosphatase dephosphorylates PGP to form phosphatidylglycerol (PG). Last, cardiolipin synthase catalyzes the synthesis of cardiolipin by transferring a phosphatidyl group from a second CDP-diacylglycerol to PG. It requires a divalent metal cation cofactor.

Reactions among these elements
1. Dihydroxyacetone phosphate + NADH => Glycerol 3-phosphate + NAD; enzyme: Glycerol-3-phosphate dehydrogenase [NAD(+)], cytoplasmic (GPD1)
2. CDP-DG(14:0/20:0) + Glycerol 3-phosphate => PGP(14:0/20:0) + Cytidine monophosphate; enzyme: CDP-diacylglycerol--glycerol-3-phosphate 3-phosphatidyltransferase, mitochondrial
3. Tetradecanoyl-CoA  + Glycerol 3-phosphate => Coenzyme A + LysoPA(14:0/0:0); enzyme: Glycerol-3-phosphate acyltransferase (GPAM), glycerol-3-phosphate acyltransferase
4. LysoPA(14:0/0:0) + Eicosanoyl-CoA => Coenzyme A + PA(14:0/20:0); enzyme: 1-Acyl-sn-glycerol-3-phosphate acyltransferase epsilon

Proteins
Glycerol-3-phosphate dehydrogenase [NAD(+)], cytoplasmic (GPD1, P21695); 1-Acyl-sn-glycerol-3-phosphate acyltransferase epsilon (AGPAT5, Q9NUQ2); Phosphatidate cytidylyltransferase 2 (CDS2, O95674); CDP-diacylglycerol--glycerol-3-phosphate 3-phosphatidyltransferase, mitochondrial (PGS1, Q32NB8); Phosphatidylglycerophosphatase and protein-tyrosine phosphatase 1 (PTPMT1, Q8WUK0); Glycerol-3-phosphate acyltransferase

Genes in the diagram
GPAM

Metabolites
CDP-DG(14:0/20:0); Coenzyme A; Cytidine monophosphate; Cytidine triphosphate; Dihydroxyacetone phosphate; Eicosanoyl-CoA; Glycerol 3-phosphate; Hydrogen Ion; LysoPA(14:0/0:0); NAD; NADH; PA(14:0/20:0); PG(16:0/16:0); PGP(14:0/20:0); Phosphate; Pyrophosphate; Tetradecanoyl-CoA ; Water

References
PMID 16678169, PMID 21173190, PMID 22409430, PMID 16460752, PMID 24549054, PMID 7772607, PMID 14702039, PMID 17974005